Path2Models BMID000000142568: Glycine, serine and threonine metabolism
Organism: Bacillus sp. JS
28 reactions and 36 genes.
The model assigns no subsystems; reactions are grouped by the KEGG pathway of their KEGG reaction, so a group may be only a fragment of its pathway. Arrows are two-way because the pipeline did not curate directions.

1. ATP:L-aspartate 4-phosphotransferase (MNXR861_i), EC 2.7.2.4
   ATP + L-aspartate(1-) ⇌ 4-phosphonato-L-aspartic acid(2-) + ADP  (intracellular)
   Genes: MY9_0395 or MY9_1824 or MY9_2838

2. L-Aspartate-4-semialdehyde:NADP+ oxidoreductase (phosphorylating) (MNXR832_i), EC 1.2.1.11
   H(+) + 4-phosphonato-L-aspartic acid(2-) + NADPH ⇌ L-aspartate 4-semialdehyde + NADP(+) + phosphate  (intracellular)
   Genes: MY9_1823

3. L-Homoserine:NAD+ oxidoreductase (MNXR3044_i), EC 1.1.1.3
   H(+) + NADH(2-) + L-aspartate 4-semialdehyde ⇌ L-homoserine zwitterion + NAD(+)  (intracellular)
   Genes: MY9_3239

4. ATP:L-homoserine O-phosphotransferase (MNXR3047_i), EC 2.7.1.39
   H(+) + O-phosphonato-L-homoserine(2-) + ADP ⇌ ATP + L-homoserine zwitterion  (intracellular)
   Genes: MY9_3237

5. L-homoserine:NADP+ oxidoreductase (MNXR3045_i), EC 1.1.1.3
   H(+) + L-aspartate 4-semialdehyde + NADPH ⇌ L-homoserine zwitterion + NADP(+)  (intracellular)
   Genes: MY9_3239

6. p-Cumic alcohol:NADP+ oxidoreductase (MNXR947_i), EC 1.2.1.8
   H2O + betaine aldehyde + NADP(+) ⇌ 2 H(+) + betaine + NADPH  (intracellular)
   Genes: MY9_3113

7. p-cumic alcohol:NAD+ oxidoreductase (MNXR946_i), EC 1.2.1.3, 1.2.1.8
   H2O + betaine aldehyde + NAD(+) ⇌ 2 H(+) + NADH(2-) + betaine  (intracellular)
   Genes: MY9_3113

8. Trimethylaminoacetate:L-homosysteine S-methyltransferase (MNXR949_i), EC 2.1.1.5
   homocysteine zwitterion + betaine ⇌ N,N-dimethylglycine zwitterion + L-methionine zwitterion  (intracellular)
   Genes: MY9_0242 or MY9_1199 or MY9_1445 or MY9_4012

9. 3-Phospho-D-glycerate:NAD+ 2-oxidoreductase (MNXR4184_i), EC 1.1.1.95
   H(+) + NADH(2-) + 3-phospho-hydroxypyruvate ⇌ 3-phospho-D-glycerate + NAD(+)  (intracellular)
   Genes: MY9_2025 or MY9_2319

10. 2-Phospho-D-glycerate 2,3-phosphomutase (MNXR4195_i), EC 5.4.2.1, 5.4.2.4
   3-phospho-D-glycerate ⇌ 2-phospho-D-glycerate  (intracellular)
   Genes: MY9_1444 or MY9_3434

11. ATP:(R)-glycerate 3-phosphotransferase (MNXR2756_i), EC 2.7.1.31
   H(+) + 3-phospho-D-glycerate + ADP ⇌ D-glycerate + ATP  (intracellular)
   Genes: MY9_4140

12. L-threonine:NAD+ oxidoreductase (MNXR5057_i), EC 1.1.1.103
   2 H(+) + NADH(2-) + L-2-amino-3-oxobutanoate ⇌ L-threonine zwitterion + NAD(+)  (intracellular)
   Genes: MY9_1845

13. dihydrolipoylprotein:NAD+ oxidoreductase (MNXR2572_i), EC 1.8.1.4
   H(+) + NADH(2-) + lipoylprotein ⇌ dihydrolipoylprotein + NAD(+)  (intracellular)
   Genes: MY9_0900 or MY9_1600 or MY9_2424

14. S-aminomethyldihydrolipoylprotein:(6S)-tetrahydrofolate aminomethyltransferase (ammonia-forming) (MNXR55550_i), EC 2.1.2.10
   NH4(+) + dihydrolipoylprotein + (6R)-5,10-methylenetetrahydrofolate ⇌ (6S)-5,6,7,8-tetrahydrofolate + S(8)-aminomethyldihydrolipoylprotein  (intracellular)
   Genes: MY9_2479 or MY9_3771

15. glycine:lipoylprotein oxidoreductase (decarboxylating and acceptor-aminomethylating) (MNXR55549_i), EC 1.4.4.2
   CO(2) + S(8)-aminomethyldihydrolipoylprotein ⇌ glycine + lipoylprotein  (intracellular)
   Genes: MY9_2477 or MY9_2478

16. 5,10-Methylenetetrahydrofolate:glycine hydroxymethyltransferase (MNXR2619_i), EC 2.1.2.1
   (6R)-5,10-methylenetetrahydrofolate + H2O + glycine ⇌ L-serine + (6S)-5,6,7,8-tetrahydrofolate  (intracellular)
   Genes: MY9_3771 or MY9_2479

17. L-serine ammonia-lyase (MNXR4812_i), EC 4.2.1.13, 4.3.1.15, 4.3.1.17, 4.3.1.19
   NH4(+) + pyruvate ⇌ L-serine  (intracellular)
   Genes: MY9_1731 or MY9_1732 or MY9_2181

18. CDP-diacylglycerol:L-serine 3-phosphatidyltransferase (MNXR58187_i), EC 2.7.8.8
   H(+) + CMP + 3-sn-phosphatidyl-L-serine ⇌ a CDP-diacylglycerol + L-serine  (intracellular)
   Genes: MY9_0228

19. L-serine hydro-lyase [adding 1-C-(indol-3-yl)glycerol 3-phosphate; L-tryptophan and glyceraldehyde-3-phosphate-forming] (MNXR5139_i), EC 4.2.1.20
   H2O + D-glyceraldehyde 3-phosphate + L-tryptophan zwitterion ⇌ L-serine + (1S,2R)-1-C-(indol-3-yl)glycerol 3-phosphate(2-)  (intracellular)
   Genes: MY9_2269 or MY9_2270

20. L-Serine:glyoxylate aminotransferase (MNXR5465_i), EC 2.6.1.45
   L-serine + glyoxylate ⇌ glycine + 3-hydroxypyruvate  (intracellular)
   Genes: MY9_3771

21. Acetyl-CoA:glycine C-acetyltransferase (MNXR2743_i), EC 2.3.1.29, 2.3.1.37
   H(+) + CoA + L-2-amino-3-oxobutanoate ⇌ acetyl-CoA(4-) + glycine  (intracellular)
   Genes: MY9_1846

22. R08557 (MNXR1151_i), EC 1.1.1.-, 1.1.1.1, 1.1.99.1
   H(+) + NADH(2-) + betaine aldehyde ⇌ NAD(+) + choline  (intracellular)
   Genes: MY9_3112

23. R08558 (MNXR18214_i), EC 1.1.1.-, 1.1.1.1
   H(+) + betaine aldehyde + NADPH ⇌ NADP(+) + choline  (intracellular)
   Genes: MY9_3112

24. L-threonine ammonia-lyase (2-oxobutanoate-forming) (MNXR5058_i), EC 4.3.1.19
   NH4(+) + 2-oxobutanoate ⇌ L-threonine zwitterion  (intracellular)
   Genes: MY9_2181

25. O-phospho-L-homoserine phosphate-lyase (adding water;L-threonine-forming) (MNXR5064_i), EC 4.2.3.1, 4.2.99.2
   O-phosphonato-L-homoserine(2-) + H2O ⇌ L-threonine zwitterion + phosphate  (intracellular)
   Genes: MY9_3238

26. 3-Phosphoserine:2-oxoglutarate aminotransferase (MNXR32268_i), EC 2.6.1.52
   2-oxoglutarate + O-phospho-L-serine ⇌ 3-phospho-hydroxypyruvate + L-glutamate  (intracellular)
   Genes: MY9_1100

27. D-serine ammonia-lyase (MNXR4811_i), EC 4.3.1.18
   NH4(+) + pyruvate ⇌ D-serine zwitterion  (intracellular)
   Genes: MY9_2395

28. aminoacetone:oxygen oxidoreductase(deaminating) (MNXR314_i), EC 1.4.3.21, 1.4.3.4
   NH4(+) + hydrogen peroxide + methylglyoxal ⇌ ammonioacetone + H2O + dioxygen  (intracellular)
   Genes: MY9_2059